drains / exchanges in an organism or community that the file does not name
Subsystem of ipbe_liver_stanway2019 (maureencarey/paradigm), a genome-scale metabolic model of an organism or community that the file does not name. It holds 249 reactions.

Boundary reactions, extra-organism, both ways: H+; H2O; Oxygen; Orthophosphate; Diphosphate; NH4+; S-Adenosyl-L-methionine; S-Adenosyl-L-homocysteine; L-Glutamate; D-Glucose; Acetate; Glycine; L-Alanine; L-Lysine; L-Aspartate; Glutathione; Sulfate; L-Arginine; L-Glutamine; L-Serine; L-Methionine; L-Tryptophan; L-Phenylalanine; L-Tyrosine; D-Fructose; L-Cysteine; Choline; L-Leucine; Glutathione disulfide; L-Histidine; Adenine; L-Proline; L-Asparagine; D-Mannose; Phenylpyruvate; L-Valine; L-Threonine; Adenosine; Guanine; Chorismate; Nicotinate; Riboflavin; Hypoxanthine; Inosine; Orotate; Uridine; D-Glucosamine; (S)-Dihydroorotate; Thiamine; Xanthine; L-Isoleucine; Folate; Deoxyadenosine; S-Adenosylmethioninamine; 3-(4-Hydroxyphenyl)pyruvate; Cys-Gly; 2-Succinylbenzoate; (S)-1-Pyrroline-5-carboxylate; L-Selenomethionine; Deoxyinosine; Se-Adenosyl-L-selenohomocysteine; Nicotinate D-ribonucleoside; Nicotinamide; Deoxyguanosine; Guanosine; Cytidine; Xanthosine; N-Ribosylnicotinamide; L-2-Amino-3-oxobutanoic acid; Cholesterol; Biotin; Methylcobalamin; Pyridoxal; Pyridoxamine; Pantetheine; Pantothenate; 2-Hydroxy-3-phenylpropenoate; N-((R)-Pantothenoyl)-L-cysteine; 2-Hydroxy-3-(4-hydroxyphenyl)propenoate; Dihydroceramide; Lipoate; 5'-Deoxyadenosine; Fe2+; Se-Methylselenomethionine; 6-Deoxy-L-galactose; alpha-D-Galactose; UDP-glucose; GDP-mannose; Tetrahydrobiopterin; 6-Pyruvoyltetrahydropterin.

Boundary reactions, extra-organism, leaves the system: (R)-Lactate; (S)-Lactate; CO2; Pyruvate; 2-Oxoglutarate; Hydrogen peroxide; Oxaloacetate; Formaldehyde; L-Ornithine; Acetaldehyde; Urea; Tetrahydrofolate; Uracil; Glycerol; Fumarate; Methanol; Putrescine; myo-Inositol; 5,10-Methylenetetrahydrofolate; (S)-Malate; L-Homocysteine; Citrate; Propanoate; 5'-Methylthioadenosine; Ethanolamine; 10-Formyltetrahydrofolate; Hexadecanoic acid; HCO3-; DL-Glutamate; Isocitrate; Spermidine; Retinal; Dihydrofolate; cis-Aconitate; N-Carbamoyl-L-aspartate; Retinol; Allantoate; L-Cysteate; 4-Aminobenzoate; D-Glyceraldehyde; Coniferyl alcohol; (-)-Ureidoglycolate; 3-Sulfino-L-alanine; 1,2-Diacyl-sn-glycerol; gamma-L-Glutamyl-L-cysteine; Spermine; 4-Nitrophenol; Dihydropteroate; Mercaptopyruvate; Protoporphyrinogen IX; trans-4-Hydroxy-L-proline; L-Glutamate 5-semialdehyde; 2-Amino-4-hydroxy-6-hydroxymethyl-7,8-dihydropteridine; Selenide; Cadaverine; Trypanothione; Sinapyl alcohol; 6-Mercaptopurine; 4-Coumaryl alcohol; Trypanothione disulfide; Coproporphyrinogen III; (R)-S-Lactoylglutathione; L-1-Pyrroline-3-hydroxy-5-carboxylate; 3-Sulfinylpyruvate; 3-Sulfopyruvate; Selenite; Se-Adenosylselenomethionine; Selenate; Selenohomocysteine; Methaneselenol; S-Substituted L-cysteine; R-S-Cysteinylglycine; D-4-Hydroxy-2-oxoglutarate; L-erythro-4-Hydroxyglutamate; Thioguanine; 5-FU; Tetrahydrofolyl-[Glu](2); 4-Amino-4-deoxychorismate; 5-Hydroxyconiferyl alcohol; Aminopropylcadaverine; 6-Methylmercaptopurine; 5-Fluorouridine; Tryparedoxin; Tryparedoxin disulfide; 9-cis-Retinal; 9-cis-Retinol; Methylselenic acid; 2-Oxobutanoate; Deoxyuridine; Deoxycytidine; 3-Mercaptolactate; 2-Hydroxybutanoic acid; (2R)-3-Sulfolactate; Doxifluridine; N-D-Ribosylpurine; Purine; 5''-Deoxy-5-fluorocytidine; Purine deoxyribonucleoside; Triacylglycerol; Sphinganine; 3-Dehydrosphinganine; 8-Amino-7-oxononanoate; 1-Alkyl-2-acylglycerol; 1-Alkenyl-2-acylglycerol; 1-Alkyl-2-acetyl-sn-glycerol; Oxyhemoglobin; (9Z)-Octadecenoic acid; Octadecanoic acid; Linoleate; Tetradecanoic acid; 5-Methyltetrahydrofolate; Formate; Glycerone; N-Acylsphingosine; Pyridoxine; Sphingosine; ROH; ROOH; Glycolate; Prostaglandin H2; Methylglyoxal; Prostaglandin E2; Prostaglandin D2; 4-Hydroxybutanoic acid; Queuine; Carbamate; Methylmalonate; (S)-2-Aminobutanoate; N-Methylputrescine; 7-Aminomethyl-7-carbaguanine; gamma-L-Glutamyl-L-2-aminobutyrate; Ophthalmate; Heme; 4-Hydroxybenzoate; 5-Aminolevulinate; Sulfur donor; 1,4-Dihydroxy-2-naphthoate; Carboxylate; Glycolaldehyde; 5,10-Methenyltetrahydrofolate; Shikimate; Isochorismate; 3-Dehydroquinate; 3-Dehydroshikimate; S-Methyl-L-methionine; 2-Amino-4-hydroxy-6-(D-erythro-1,2,3-trihydroxypropyl)-7,8-dihydropteridine; (1R,6R)-6-Hydroxy-2-succinylcyclohexa-2,4-diene-1-carboxylate; 2-Succinyl-5-enolpyruvyl-6-hydroxy-3-cyclohexene-1-carboxylate; 4-Amino-5-hydroxymethyl-2-methylpyrimidine; 5-(2-Hydroxyethyl)-4-methylthiazole.

Boundary reactions, extra-organism, leaves the system: UDP-N-acetyl-D-glucosamine; Succinate; 4-Aminobutanoate; Triphosphate; Tetrahydropteridine; L-Citrulline; Nitric oxide; Pantetheine 4'-phosphate.

Boundary reactions, cytosol, both ways: biomass.